A KEGG organism pathway
Organism: Halomonas sp. H5 (Prokaryotes > Bacteria > other Gammaproteobacteria > Halomonas)
Derived from the reference map by orthology, which does not show that the pathway is active here.
Only part of this genome's gene assignments is listed here.

Reaction sequence 1 (genes listed for only part of it):
(1) L-Methionine => S-Adenosyl-L-methionine. Orthophosphate + Diphosphate + S-Adenosyl-L-methionine <=> ATP + L-Methionine + H2O (R00177, EC 2.5.1.6). Catalysed by S-adenosylmethionine synthetase: metK (ACQ1W9_18490).
(2) S-Adenosyl-L-methionine => S-Adenosyl-L-homocysteine. Reaction R04858.
(3) S-Adenosyl-L-homocysteine => L-Homocysteine. S-Adenosyl-L-homocysteine + H2O <=> Adenosine + L-Homocysteine (R00192, EC 3.13.2.1). Catalysed by adenosylhomocysteinase: ahcY (ACQ1W9_18485).
(4) L-Serine + L-Homocysteine => L-Cystathionine. Reaction R01290.

Further reactions:
  5'-Methylthioadenosine => 5-Methylthio-D-ribose. 5'-Methylthioadenosine + H2O <=> Adenine + 5-Methylthio-D-ribose (R01401, EC 3.2.2.9). Catalysed by adenosylhomocysteine nucleosidase: mtnN (ACQ1W9_09300).
  4-Phospho-L-aspartate => L-Aspartate 4-semialdehyde. L-Aspartate 4-semialdehyde + Orthophosphate + NADP+ <=> 4-Phospho-L-aspartate + NADPH + H+ (R02291, EC 1.2.1.11). Catalysed by aspartate-semialdehyde dehydrogenase: asd (ACQ1W9_07985).
  L-Homoserine <=> O-Succinyl-L-homoserine. Succinyl-CoA + L-Homoserine <=> CoA + O-Succinyl-L-homoserine (R01777, EC 2.3.1.46). Catalysed by homoserine O-acetyltransferase/O-succinyltransferase: metX (ACQ1W9_17775).
  L-Homocysteine => L-Methionine. 5-Methyltetrahydropteroyltri-L-glutamate + L-Homocysteine <=> Tetrahydropteroyltri-L-glutamate + L-Methionine (R04405, EC 2.1.1.14). Catalysed by 5-methyltetrahydropteroyltriglutamate--homocysteine methyltransferase: metE (ACQ1W9_03100).
  S-Adenosyl-L-homocysteine => S-Ribosyl-L-homocysteine. S-Adenosyl-L-homocysteine + H2O <=> S-Ribosyl-L-homocysteine + Adenine (R00194, EC 3.2.2.9). Catalysed by adenosylhomocysteine nucleosidase: mtnN.
  L-Homoserine => O-Acetyl-L-homoserine. Acetyl-CoA + L-Homoserine <=> CoA + O-Acetyl-L-homoserine (R01776, EC 2.3.1.31). Catalysed by homoserine O-acetyltransferase/O-succinyltransferase: metX.
  (S)-2-Aminobutanoate => gamma-L-Glutamyl-L-2-aminobutyrate. ATP + L-Glutamate + (S)-2-Aminobutanoate <=> ADP + Orthophosphate + gamma-L-Glutamyl-L-2-aminobutyrate (R10993, EC 6.3.2.2). Catalysed by glutamate---cysteine ligase: gshA (ACQ1W9_05510).
  O-Phospho-L-serine <=> 3-Phosphonooxypyruvate. O-Phospho-L-serine + 2-Oxoglutarate <=> 3-Phosphonooxypyruvate + L-Glutamate (R04173, EC 2.6.1.52). Catalysed by phosphoserine aminotransferase: serC (ACQ1W9_11445).
  O-Acetyl-L-serine => S-Sulfo-L-cysteine. O-Acetyl-L-serine + Thiosulfate <=> S-Sulfo-L-cysteine + Acetate (R03132, EC 2.5.1.144). Catalysed by S-sulfo-L-cysteine synthase (O-acetyl-L-serine-dependent): cysM (ACQ1W9_12180).

Name of this pathway: Cysteine and methionine metabolism - Halomonas sp. H5
KEGG pathway hphz00270
Class: Metabolism > Amino acid metabolism

Cysteine and methionine are sulfur-containing amino acids. Cysteine is synthesized from serine through different pathways in different organism groups. In bacteria and plants, cysteine is converted from serine (via acetylserine) by transfer of hydrogen sulfide. In animals, methionine-derived homocysteine is used as sulfur source and its condensation product with serine (cystathionine) is converted to cysteine. Cysteine is metabolized to pyruvate in multiple routes. Methionine is an essential amino acid, which animals cannot synthesize. In bacteria and plants, methionine is synthesized from aspartate. S-Adenosylmethionine (SAM), synthesized from methionine and ATP, is a methyl group donor in many important transfer reactions including DNA methylation for regulation of gene expression. SAM may also be used to regenerate methionine in the methionine salvage pathway.
